Biosynthesis of nucleotide sugars - Bacillus cereus F837/76
KEGG pathway bcf01250
Organism: Bacillus cereus F837/76 (Prokaryotes > Bacteria > Bacilli > Bacillus)
Genes are placed on KEGG's reference pathway by orthology. The organism may not use every step.
Class: Pathway map

[UDP-MurNAc biosynthesis, Fru-6P => UDP-MurNAc (module M00995, complete in this genome)]
1) D-Fructose 6-phosphate => D-Glucosamine 6-phosphate. L-Glutamine + D-Fructose 6-phosphate <=> L-Glutamate + D-Glucosamine 6-phosphate (R00768, EC 2.6.1.16). Catalysed by glutamine---fructose-6-phosphate transaminase (isomerizing): bcf_00975.
2) D-Glucosamine 6-phosphate => alpha-D-Glucosamine 1-phosphate. alpha-D-Glucosamine 1-phosphate <=> D-Glucosamine 6-phosphate (R02060, EC 5.4.2.10). Catalysed by phosphoglucosamine mutase: bcf_00970.
3) alpha-D-Glucosamine 1-phosphate => N-Acetyl-alpha-D-glucosamine 1-phosphate. Acetyl-CoA + alpha-D-Glucosamine 1-phosphate <=> CoA + N-Acetyl-alpha-D-glucosamine 1-phosphate (R05332, EC 2.3.1.157). Catalysed by bifunctional UDP-N-acetylglucosamine pyrophosphorylase / glucosamine-1-phosphate N-acetyltransferase: bcf_00285.
4) N-Acetyl-alpha-D-glucosamine 1-phosphate => UDP-N-acetyl-alpha-D-glucosamine. UTP + N-Acetyl-alpha-D-glucosamine 1-phosphate <=> Diphosphate + UDP-N-acetyl-alpha-D-glucosamine (R00416, EC 2.7.7.23). Catalysed by bifunctional UDP-N-acetylglucosamine pyrophosphorylase / glucosamine-1-phosphate N-acetyltransferase: bcf_00285.
5) UDP-N-acetyl-alpha-D-glucosamine => UDP-N-acetyl-3-(1-carboxyvinyl)-D-glucosamine. Phosphoenolpyruvate + UDP-N-acetyl-alpha-D-glucosamine <=> UDP-N-acetyl-3-(1-carboxyvinyl)-D-glucosamine + Orthophosphate (R00660, EC 2.5.1.7). Catalysed by UDP-N-acetylglucosamine 1-carboxyvinyltransferase: bcf_26515, bcf_26775.
6) UDP-N-acetyl-3-(1-carboxyvinyl)-D-glucosamine => UDP-N-acetylmuramate. UDP-N-acetylmuramate + NAD+ <=> UDP-N-acetyl-3-(1-carboxyvinyl)-D-glucosamine + NADH + H+ (R03191, EC 1.3.1.98). Catalysed by UDP-N-acetylmuramate dehydrogenase: bcf_19420, bcf_25455. Alternatively: UDP-N-acetylmuramate + NADP+ <=> UDP-N-acetyl-3-(1-carboxyvinyl)-D-glucosamine + NADPH + H+ (R03192, EC 1.3.1.98). Catalysed by UDP-N-acetylmuramate dehydrogenase: bcf_19420, bcf_25455.

[dTDP-L-Rha biosynthesis, Glc-1P => dTDP-L-Rha (module M00793, complete in this genome)]
1) D-Glucose 1-phosphate => dTDP-glucose. dTTP + D-Glucose 1-phosphate <=> Diphosphate + dTDP-glucose (R02328, EC 2.7.7.24). Catalysed by glucose-1-phosphate thymidylyltransferase: bcf_06105.
2) dTDP-glucose => dTDP-4-oxo-6-deoxy-D-glucose. dTDP-glucose <=> dTDP-4-oxo-6-deoxy-D-glucose + H2O (R06513, EC 4.2.1.46). Catalysed by dTDP-glucose 4,6-dehydratase: bcf_06115.
3) dTDP-4-oxo-6-deoxy-D-glucose <=> dTDP-4-dehydro-beta-L-rhamnose (R06514, EC 5.1.3.13). Catalysed by dTDP-4-dehydrorhamnose 3,5-epimerase: bcf_06110.
4) dTDP-4-dehydro-beta-L-rhamnose => dTDP-L-rhamnose. dTDP-L-rhamnose + NADP+ <=> dTDP-4-dehydro-beta-L-rhamnose + NADPH + H+ (R02777, EC 1.1.1.133). Catalysed by dTDP-4-dehydrorhamnose reductase: bcf_06120.

[UDP-Glc biosynthesis, Glc => UDP-Glc (module M00549, complete in this genome)]
1) alpha-D-Glucose => alpha-D-Glucose 6-phosphate. ATP + alpha-D-Glucose <=> ADP + alpha-D-Glucose 6-phosphate (R01786, EC 2.7.1.2). Catalysed by glucokinase: bcf_21195.
2) alpha-D-Glucose 6-phosphate => D-Glucose 1-phosphate. D-Glucose 1-phosphate <=> alpha-D-Glucose 6-phosphate (R00959, EC 5.4.2.2). Catalysed by phosphoglucomutase: bcf_24665.
3) D-Glucose 1-phosphate => UDP-glucose. UTP + D-Glucose 1-phosphate <=> Diphosphate + UDP-glucose (R00289, EC 2.7.7.9). Catalysed by UTP--glucose-1-phosphate uridylyltransferase: bcf_24660, bcf_26445.

[GDP-Man biosynthesis, Fru-6P => GDP-Man (module M01000, complete in this genome)]
1) D-Fructose 6-phosphate <=> D-Mannose 6-phosphate. D-Mannose 6-phosphate <=> D-Fructose 6-phosphate (R00772, EC 5.3.1.8). Catalysed by mannose-6-phosphate isomerase: bcf_26370, bcf_26400.
2) D-Mannose 6-phosphate <=> D-Mannose 1-phosphate (R01818, EC 5.4.2.8). Catalysed by mannose-1-phosphate guanylyltransferase / phosphomannomutase: bcf_21215.
3) D-Mannose 1-phosphate => GDP-mannose. GTP + D-Mannose 1-phosphate <=> Diphosphate + GDP-mannose (R00885, EC 2.7.7.13). Catalysed by mannose-1-phosphate guanylyltransferase: bcf_26405; mannose-1-phosphate guanylyltransferase / phosphomannomutase: bcf_21215.

[Further reactions]
UDP-N-acetyl-alpha-D-glucosamine => UDP-N-acetyl-2-amino-2-deoxy-D-glucuronate. UDP-N-acetyl-alpha-D-glucosamine + 2 NAD+ + H2O <=> UDP-N-acetyl-2-amino-2-deoxy-D-glucuronate + 2 NADH + 2 H+ (R00421, EC 1.1.1.136). Catalysed by UDP-N-acetyl-D-glucosamine dehydrogenase: bcf_02475.
1,6-Anhydro-N-acetyl-beta-muramate => N-Acetylmuramic acid 6-phosphate. ATP + 1,6-Anhydro-N-acetyl-beta-muramate + H2O <=> ADP + N-Acetylmuramic acid 6-phosphate (R12755, EC 2.7.1.170). Catalysed by anhydro-N-acetylmuramic acid kinase: bcf_12250.
dTDP-4-amino-4,6-dideoxy-D-glucose => dTDP-4-acetamido-4,6-dideoxy-D-glucose. Acetyl-CoA + dTDP-4-amino-4,6-dideoxy-D-glucose <=> CoA + dTDP-4-acetamido-4,6-dideoxy-D-glucose (R10174, EC 2.3.1.209). Catalysed by dTDP-4-amino-4,6-dideoxy-D-glucose acyltransferase: bcf_17365.
UDP-glucose => UDP-glucuronate. UDP-glucose + H2O + 2 NAD+ <=> UDP-glucuronate + 2 NADH + 2 H+ (R00286, EC 1.1.1.22). Catalysed by UDPglucose 6-dehydrogenase: bcf_26015, bcf_26420.
UDP-N-acetyl-alpha-D-glucosamine <=> UDP-N-acetyl-D-mannosamine (R00420, EC 5.1.3.14). Catalysed by UDP-N-acetylglucosamine 2-epimerase (non-hydrolysing): bcf_26010.
UDP-glucose <=> UDP-alpha-D-galactose (R00291, EC 5.1.3.2). Catalysed by UDP-glucose 4-epimerase: bcf_02480, bcf_26385, bcf_27365.
D-Glucose 1-phosphate => ADP-glucose. ATP + D-Glucose 1-phosphate <=> Diphosphate + ADP-glucose (R00948, EC 2.7.7.27). Catalysed by glucose-1-phosphate adenylyltransferase: bcf_24390, bcf_24395.
alpha-D-Glucose 6-phosphate <=> D-Fructose 6-phosphate (R13199, EC 5.3.1.9). Catalysed by glucose-6-phosphate isomerase: bcf_24560.
D-Fructose => D-Fructose 6-phosphate. ATP + D-Fructose <=> ADP + D-Fructose 6-phosphate (R00760, EC 2.7.1.4). Catalysed by fructokinase: bcf_03970.

[Modules complete in this genome]
UDP-Glc biosynthesis, Glc => UDP-Glc (M00549)
dTDP-L-Rha biosynthesis, Glc-1P => dTDP-L-Rha (M00793)
UDP-GlcNAc biosynthesis, prokaryotes, Fru-6P => UDP-GlcNAc (M00909)
UDP-MurNAc biosynthesis, Fru-6P => UDP-MurNAc (M00995)
GDP-Man biosynthesis, Fru-6P => GDP-Man (M01000)
UDP-XylNAc biosynthesis, UDP-GlcNAc => UDP-XylNAc (M01005)
